One subsystem of AGORA2 Salmonella enterica subsp enterica serovar Agona str 18 H 07, a genome-scale metabolic model of Salmonella enterica subsp enterica serovar Agona str 18 H 07, version 2.01: 15 reactions and 23 genes.

reaction | equation | compartment | EC | gene rule | PMID
4-amino-5-hydroxymethyl-2-methylpyrimidine synthetase | 5-amino-1-(5-phospho-D-ribosyl)imidazole + H2O → 4-Amino-5-hydroxymethyl-2-methylpyrimidine + glycolaldehyde + 0.5 O2 + phosphate | cytosol | - | SA18_RS28355 | -
hydroxymethylpyrimidine kinase (ATP) | 4-Amino-5-hydroxymethyl-2-methylpyrimidine + ATP → 4-Amino-2-methyl-5-phosphomethylpyrimidine + ADP + H+ | cytosol | 2.7.1.49 | SA18_RS18150 | -
phosphomethylpyrimidine kinase | 4-Amino-2-methyl-5-phosphomethylpyrimidine + ATP → 2-Methyl-4-amino-5-hydroxymethylpyrimidine diphosphate + ADP | cytosol | 2.7.4.7 | 1265644.3.2447_18.peg | -
thiamine-phosphate diphosphorylase | 2-Methyl-4-amino-5-hydroxymethylpyrimidine diphosphate + 4-Methyl-5-(2-phosphoethyl)-thiazole + H+ → Diphosphate + Thiamin monophosphate | cytosol | 2.5.1.3 | SA18_RS28360 | -
Thiamin Phosphatase | H2O + Thiamin monophosphate → phosphate + Thiamin | cytosol | 3.1.3.1, 3.1.3.100, 3.1.3.2 | WP_000830109.1 | -
thiamine kinase | ATP + Thiamin → ADP + H+ + Thiamin monophosphate | cytosol | 2.7.1.89 | (WP_001257320.1 or SA18_RS21710) or WP_001030540.1 | -
thiamine-phosphate kinase | ATP + Thiamin monophosphate → ADP + Thiamine diphosphate | cytosol | 2.7.4.16 | SA18_RS20170 or WP_000752134.1 | -
Thiamine-phosphate diphosphorylase | 2-Methyl-4-amino-5-hydroxymethylpyrimidine diphosphate + 4-Methyl-5-[2-(phosphonooxy)ethyl]-1,3-thiazole-2-carboxylate + 2 H+ ⇌ CO2 + Diphosphate + Thiamin monophosphate | cytosol | - | 1265644.3.4717_5.peg | -
thiaminase | H2O + Thiamin → 4-Amino-5-hydroxymethyl-2-methylpyrimidine + 4-Methyl-5-(2-hydroxyethyl)-thiazole + H+ | cytosol | 3.5.99.2 | WP_001237059.1 or SA18_RS19230 | -
hydroxyethylthiazole kinase | 4-Methyl-5-(2-hydroxyethyl)-thiazole + ATP → 4-Methyl-5-(2-phosphoethyl)-thiazole + ADP + H+ | cytosol | 2.7.1.50 | SA18_RS18155 or WP_001182167.1 | -
4-amino-2-methyl-5-phosphomethylpyrimidine synthetase | 5-amino-1-(5-phospho-D-ribosyl)imidazole + H2O + NAD+ → 4-Amino-2-methyl-5-phosphomethylpyrimidine + 2 Formate + 3 H+ + NADH | cytosol | - | - | -
4-amino-2-methyl-5-phosphomethylpyrimidine synthetase | 5-amino-1-(5-phospho-D-ribosyl)imidazole + S-Adenosyl-L-methionine → 4-Amino-2-methyl-5-phosphomethylpyrimidine + carbon monoxide + 5-Deoxyadenosine + Formate + 2 H+ + L-methionine | cytosol | - | 1265644.3.4716_16.peg | -
tRNA uracil 4-sulfurtransferase | Adenylyl-[ThiS protein] + S-sulfanylcysteine-[IscS protein] + NADPH ⇌ AMP + HS-[IscS protein] + NADP+ + Thiocarboxy-[ThiS protein] | cytosol | - | 1265644.3.2893_21.peg | -
Thiazole synthase | 1-deoxy-D-xylulose 5-phosphate + Iminoglycine + Thiocarboxy-[ThiS protein] ⇌ 2-[(2R,5Z)-2-Carboxy-4-methylthiazol-5(2H)-ylidene]ethyl phosphate + 2 H2O + H+ + [ThiS protein] | cytosol | - | 1265644.3.4720.peg | -
thiazole phosphate synthesis | ATP + L-cysteine + 1-deoxy-D-xylulose 5-phosphate + L-tyrosine → 4-Hydroxy-benzyl alcohol + 4-Methyl-5-(2-phosphoethyl)-thiazole + L-alanine + AMP + CO2 + H2O + H+ + Diphosphate | cytosol | - | SA18_RS28375 and (WP_001166842.1 or SA18_RS28370) and SA18_RS28365 and WP_000143862.1 and unknown genes | -

Genes: SA18_RS28355, 1265644.3.4716_16.peg, 1265644.3.4720.peg, SA18_RS18155, WP_001182167.1, SA18_RS18150, 1265644.3.2447_18.peg, 1265644.3.2893_21.peg, WP_000830109.1, SA18_RS28375, WP_001166842.1, SA18_RS28370, SA18_RS28365, WP_000143862.1, WP_001257320.1, SA18_RS21710, WP_001030540.1, WP_001237059.1, SA18_RS19230, SA18_RS20170, WP_000752134.1, SA18_RS28360, 1265644.3.4717_5.peg

Subsystem: Thiamine metabolism